A KEGG organism pathway
Organism: Rhizobium sp. WYJ-E13 (Prokaryotes > Bacteria > Alphaproteobacteria > Rhizobium)
Genes are placed on KEGG's reference pathway by orthology. The organism may not use every step.

Reaction sequence 1:
(1) D-Galactonate => 2-Dehydro-3-deoxy-D-galactonate. D-Galactonate <=> 2-Dehydro-3-deoxy-D-galactonate + H2O (R03033, EC 4.2.1.6). Catalysed by galactonate dehydratase: dgoD (KQ933_17320), dgoD (KQ933_23790), KQ933_26030.
(2) 2-Dehydro-3-deoxy-D-galactonate => 2-Dehydro-3-deoxy-6-phospho-D-galactonate. ATP + 2-Dehydro-3-deoxy-D-galactonate <=> ADP + 2-Dehydro-3-deoxy-6-phospho-D-galactonate (R03387, EC 2.7.1.58). Catalysed by 2-dehydro-3-deoxygalactonokinase: KQ933_02150.
(3) 2-Dehydro-3-deoxy-6-phospho-D-galactonate => D-Glyceraldehyde 3-phosphate. 2-Dehydro-3-deoxy-6-phospho-D-galactonate <=> Pyruvate + D-Glyceraldehyde 3-phosphate (R01064, EC 4.1.2.21). Catalysed by 2-dehydro-3-deoxyphosphogalactonate aldolase: KQ933_02145.
(4) D-Glyceraldehyde 3-phosphate => 3-Phospho-D-glyceroyl phosphate. D-Glyceraldehyde 3-phosphate + Orthophosphate + NAD+ <=> 3-Phospho-D-glyceroyl phosphate + NADH + H+ (R01061, EC 1.2.1.12). Catalysed by glyceraldehyde 3-phosphate dehydrogenase (phosphorylating): gap (KQ933_16195).
(5) 3-Phospho-D-glyceroyl phosphate => 3-Phospho-D-glycerate. ATP + 3-Phospho-D-glycerate <=> ADP + 3-Phospho-D-glyceroyl phosphate (R01512, EC 2.7.2.3). Catalysed by phosphoglycerate kinase: KQ933_16210.

Reaction sequence 2 (genes listed for only part of it):
(1) D-Galactose <=> alpha-D-Galactose (R10619, EC 5.1.3.3). Catalysed by aldose 1-epimerase: KQ933_18930.
(2) alpha-D-Galactose => alpha-D-Galactose 1-phosphate. Reaction R01092. No gene is listed for this step.
(3) alpha-D-Galactose 1-phosphate + UDP-glucose <=> UDP-alpha-D-galactose + D-Glucose 1-phosphate. Reaction R00955. No gene is listed for this step.
(4) UDP-alpha-D-galactose <=> UDP-glucose. UDP-glucose <=> UDP-alpha-D-galactose (R00291, EC 5.1.3.2). Catalysed by UDP-glucose 4-epimerase: galE (KQ933_01005), galE (KQ933_19220).

Further reactions:
D-Tagatose <=> D-Tagatose 6-phosphate. ATP + D-Tagatose <=> ADP + D-Tagatose 6-phosphate (R02927, EC 2.7.1.101). Catalysed by tagatose kinase: KQ933_26835.
D-Tagatose 1,6-bisphosphate <=> Glycerone phosphate + D-Glyceraldehyde 3-phosphate (R01069, EC 4.1.2.40). Catalysed by D-tagatose-1,6-bisphosphate aldolase subunit GatZ/KbaZ: KQ933_25430.
D-Tagatose 6-phosphate <=> D-Fructose 6-phosphate (R11623, EC 5.1.3.40). Catalysed by D-tagatose 6-phosphate 4-epimerase: KQ933_26830.
D-Galactose => D-Galactono-1,4-lactone. D-Galactose + NAD+ <=> D-Galactono-1,4-lactone + NADH + H+ (R01094, EC 1.1.1.48). Catalysed by D-galactose 1-dehydrogenase: KQ933_04585; galactose dehydrogenase: KQ933_02155.
D-Galactose => D-Galactono-1,4-lactone. D-Galactose + NADP+ <=> D-Galactono-1,4-lactone + NADPH + H+ (R01097, EC 1.1.1.120, 1.1.1.48). Catalysed by D-galactose 1-dehydrogenase: KQ933_04585; galactose dehydrogenase: KQ933_02155.
Lactose => alpha-D-Glucose + D-Galactose. Lactose + H2O <=> alpha-D-Glucose + D-Galactose (R01678, EC 3.2.1.23). Catalysed by beta-galactosidase: KQ933_15145, KQ933_17405.
alpha-D-Glucose <=> alpha-D-Glucose 6-phosphate. ATP + alpha-D-Glucose <=> ADP + alpha-D-Glucose 6-phosphate (R01786, EC 2.7.1.2). Catalysed by glucokinase: KQ933_20490, KQ933_29775; glucokinase: KQ933_28555.
Galactan => D-Galactose. Galactan + H2O <=> D-Galactose + Galactan (R01105, EC 3.2.1.23). Catalysed by beta-galactosidase: KQ933_15145, KQ933_17405.
alpha-D-Galactosyl-(1->3)-1D-myo-inositol <=> D-Galactose + myo-Inositol. alpha-D-Galactosyl-(1->3)-1D-myo-inositol + H2O <=> myo-Inositol + D-Galactose (R01194, EC 3.2.1.22). Catalysed by alpha-galactosidase: KQ933_24075, KQ933_24100, KQ933_25465.
Raffinose => Sucrose. Raffinose + H2O <=> D-Galactose + Sucrose (R01103, EC 3.2.1.22). Catalysed by alpha-galactosidase: KQ933_24075, KQ933_24100, KQ933_25465.
Sucrose => D-Glucose + D-Fructose. Sucrose + H2O <=> D-Fructose + D-Glucose (R00801, EC 3.2.1.20). Catalysed by alpha-glucosidase: KQ933_01525, KQ933_13930.
Melibiose => D-Galactose + D-Glucose. Melibiose + H2O <=> D-Galactose + D-Glucose (R01101, EC 3.2.1.22). Catalysed by alpha-galactosidase: KQ933_24075, KQ933_24100, KQ933_25465.
Stachyose => D-Galactose + Raffinose. Stachyose + H2O <=> Raffinose + D-Galactose (R03634, EC 3.2.1.22). Catalysed by alpha-galactosidase: KQ933_24075, KQ933_24100, KQ933_25465.
D-Gal alpha 1->6D-Gal alpha 1->6D-Glucose => Melibiose + D-Galactose. D-Gal alpha 1->6D-Gal alpha 1->6D-Glucose + H2O <=> D-Galactose + Melibiose (R05549, EC 3.2.1.22). Catalysed by alpha-galactosidase: KQ933_24075, KQ933_24100, KQ933_25465.
D-Glucose 1-phosphate <=> UDP-glucose. UTP + D-Glucose 1-phosphate <=> Diphosphate + UDP-glucose (R00289, EC 2.7.7.9). Catalysed by UTP--glucose-1-phosphate uridylyltransferase: galU (KQ933_16590).
D-Glucose 1-phosphate <=> alpha-D-Glucose 6-phosphate (R00959, EC 5.4.2.2). Catalysed by phosphoglucomutase: KQ933_16765.
3-beta-D-Galactosyl-sn-glycerol <=> Glycerol + D-Galactose. 3-beta-D-Galactosyl-sn-glycerol + H2O <=> D-Galactose + Glycerol (R01104, EC 3.2.1.22). Catalysed by alpha-galactosidase: KQ933_24075, KQ933_24100, KQ933_25465.
Epimelibiose <=> D-Mannose + D-Galactose. Epimelibiose + H2O <=> D-Mannose + D-Galactose (R01329, EC 3.2.1.22). Catalysed by alpha-galactosidase: KQ933_24075, KQ933_24100, KQ933_25465.
Melibiitol <=> D-Sorbitol + D-Galactose. Melibiitol + H2O <=> D-Sorbitol + D-Galactose (R02926, EC 3.2.1.22). Catalysed by alpha-galactosidase: KQ933_24075, KQ933_24100, KQ933_25465.

Other genes on the map:
KQ933_26175

The pathway described above: Galactose metabolism - Rhizobium sp. WYJ-E13
KEGG pathway rhiw00052
Class: Metabolism > Carbohydrate metabolism

Modules complete in this genome:
Galactonate degradation, De Ley-Doudoroff pathway, galactonate => glycerate-3P (M00552)
